One subsystem of iAT_PLT_636 (SBRG/bigg_models_data), a genome-scale metabolic model of an organism or community that the file does not name: 5 reactions and 14 genes.

1. Peroxidase (multiple substrates), EC 1.11.1.21, 1.11.1.6, 1.11.1.7
   Hydrogen peroxide cytosol + Methanol cytosol → Formaldehyde cytosol + 2 H2O cytosol  (cytosol)
   Genes: 8288

2. Alcohol dehydrogenase (methanol), EC 1.1.1.244
   Methanol cytosol + Nicotinamide adenine dinucleotide cytosol ⇌ H+ cytosol + Nicotinamide adenine dinucleotide - reduced cytosol + Formaldehyde cytosol  (cytosol)
   Genes: (126 and 124) or (125 and 124) or (125 and 126) or 284273 or 131 or 130 or 128 or 125 or 126 or 127 or 124 or 137872

3. Carboxylic acid dissociation
   Bicarbonate cytosol + H+ cytosol ⇌ carbonic acid cytosol  (cytosol)

4. Carboxylic acid dissociation
   CO2 cytosol + H2O cytosol ⇌ carbonic acid cytosol  (cytosol)
   Genes: 760 or 377677 or 759

5. Catalase A  peroxisomal, EC 1.11.1.21, 1.11.1.6
   2 Hydrogen peroxide peroxisome → O2 peroxisome + 2 H2O peroxisome  (peroxisome)
   Genes: 847

Subsystem: Miscellaneous